Pathway: Carotenoid biosynthesis - Burkholderiales bacterium GJ-E10
KEGG pathway bbag00906
Organism: Burkholderiales bacterium GJ-E10 (Prokaryotes > Bacteria > Betaproteobacteria > unclassified Burkholderiales)
The steps and any description are KEGG's general ones. This genome's genes are matched to them by orthology.
Only part of this genome's gene assignments is listed here.
Class: Metabolism > Metabolism of terpenoids and polyketides

Reactions:
Geranylgeranyl diphosphate => Prephytoene diphosphate. 2 Geranylgeranyl diphosphate <=> Diphosphate + Prephytoene diphosphate (R02065, EC 2.5.1.32). Catalysed by 15-cis-phytoene synthase: E1O_14380.
Prephytoene diphosphate => 15-cis-Phytoene. Prephytoene diphosphate <=> Diphosphate + 15-cis-Phytoene (R04218, EC 2.5.1.32). Catalysed by 15-cis-phytoene synthase: E1O_14380.
trans,trans-Farnesyl diphosphate => Presqualene diphosphate. 2 trans,trans-Farnesyl diphosphate <=> Diphosphate + Presqualene diphosphate (R00702, EC 2.5.1.96). Catalysed by 4,4'-diapophytoene synthase: E1O_05320.
Presqualene diphosphate => 4,4'-Diapophytoene. Presqualene diphosphate <=> 4,4'-Diapophytoene + Diphosphate (R09793, EC 2.5.1.96). Catalysed by 4,4'-diapophytoene synthase: E1O_05320.
Prephytoene diphosphate => 15-cis-Phytoene. Prephytoene diphosphate <=> all-trans-Phytoene + Diphosphate (R07270, EC 2.5.1.32). Catalysed by 15-cis-phytoene synthase: E1O_14380.
